One subsystem of AGORA2 Acinetobacter baumannii Naval 2, a genome-scale metabolic model of Acinetobacter baumannii Naval 2, version 2.01: 19 reactions and 22 genes.

reaction | equation | compartment | EC | gene rule | PMID
succinate dehyrdogenase | FADH2 + Ubiquinone-8 <-> FAD + Ubiquinol-8 | cytosol | 1.3.99.1 | (ACINNAV2_RS15575 and ACINNAV2_RS15570) or ACINNAV2_RS15585 or ACINNAV2_RS15580 | -
3-Carboxy-1-hydroxypropyl-ThPP:lipoamide | 3-Carboxy-1-hydroxypropyl-ThPP + lipoamide <-> S-Succinyldihydrolipoamide + Thiamine diphosphate | cytosol | 1.2.4.2 | 903922.3.2132_13.peg or 903922.3.2133_12.peg or 903922.3.2134_11.peg | -
2-oxoglutarate dehydrogenase | 2-Oxoglutarate + H+ + Thiamine diphosphate -> 3-Carboxy-1-hydroxypropyl-ThPP + CO2 | cytosol | 1.2.4.2 | 903922.3.2132_13.peg or 903922.3.2133_12.peg or 903922.3.2134_11.peg | -
aconitase (half-reaction A, Citrate hydro-lyase) | Citrate <-> cis-Aconitate + H2O | cytosol | 4.2.1.3 | ACINNAV2_RS16365 or (ACINNAV2_RS09810 and ACINNAV2_RS16365) | -
aconitase (half-reaction B, Isocitrate hydro-lyase) | cis-Aconitate + H2O <-> Isocitrate | cytosol | 4.2.1.3 | ACINNAV2_RS16365 or (ACINNAV2_RS16365 and ACINNAV2_RS09810) | -
Isocitrate Dehydrogenase (NADP) | Isocitrate + NADP+ -> 2-Oxoglutarate + CO2 + NADPH | cytosol | 1.1.1.42 | 903922.3.810_10.peg or 903922.3.810_10.peg or 903922.3.812_7.peg | -
Isocitrate lyase | Isocitrate -> glyoxylate + Succinate | cytosol | 4.1.3.1 | 903922.3.1887_41.peg | -
succinate dehydrogenase | FAD + Succinate -> FADH2 + Fumarate | cytosol | - | - | -
fumarate reductase | Fumarate + Ubiquinol-8 -> Ubiquinone-8 + Succinate | cytosol | 1.3.99.1 | - | -
succinate dehydrogenase (irreversible) | Ubiquinone-8 + Succinate -> Fumarate + Ubiquinol-8 | cytosol | 1.3.5.2 | 903922.3.2138_33.peg or 903922.3.2139_29.peg | -
Fumarase | Fumarate + H2O <-> L-malate | cytosol | 4.2.1.2 | 903922.3.1648_34.peg or 903922.3.3936_36.peg | -
(S)-Malate:FAD oxidoreductase, irreversible | FAD + L-malate -> FADH2 + Oxaloacetate | cytosol | - | ACINNAV2_RS14755 | -
citrate synthase | Acetyl-CoA + H2O + Oxaloacetate -> Citrate + CoA + H+ | cytosol | 2.3.3.1, 2.3.3.16, 2.3.3.3 | - | -
Oxaloacetate synthase, reversible | Citrate + CoA + H+ <-> Acetyl-CoA + H2O + Oxaloacetate | cytosol | 2.3.3.1, 2.3.3.3, 4.1.3.7 | 903922.3.2140.peg | -
Malate Dehydrogenase | L-malate + NAD+ <-> H+ + NADH + Oxaloacetate | cytosol | 1.1.1.299, 1.1.1.37 | 903922.3.1845_38.peg | -
malic enzyme (NAD) | L-malate + NAD+ -> CO2 + NADH + Pyruvate | cytosol | 1.1.1.38 | ACINNAV2_RS20480 | -
succinate dehydrogenase (irreversible) (menaquinone8) | Menaquinone 8 + Succinate -> Fumarate + Menaquinol 8 | cytosol | - | 903922.3.2138_33.peg or 903922.3.2139_29.peg | -
succinyl-CoA synthetase (ADP-forming) | ATP + CoA + Succinate <-> ADP + phosphate + Succinyl-CoA | cytosol | 6.2.1.5 | 903922.3.2130_20.peg or 903922.3.2131_21.peg | -
succinyl-CoA:enzyme N6-(dihydrolipoyl)lysine S-succinyltransferase, irreversible | dihydrolipoamide + Succinyl-CoA -> S-Succinyldihydrolipoamide + CoA | cytosol | - | 903922.3.2132_13.peg or 903922.3.2133_12.peg or 903922.3.2134_11.peg | -

Subsystem: Citric acid cycle